One subsystem of Path2Models BMID000000141444, a genome-scale metabolic model of Bacteroides fragilis (strain ATCC 25285 / NCTC 9343): 27 reactions and 15 genes.
The model assigns no subsystems; reactions are grouped by the KEGG pathway of their KEGG reaction, so a group may be only a fragment of its pathway. Arrows are two-way because the pipeline did not curate directions.

1. 5,10-Methylenetetrahydrofolate:dUMP C-methyltransferase, EC 2.1.1.45
   (6R)-5,10-methylenetetrahydrofolate + dUMP <-> dTMP + dihydrofolate(2-)  (intracellular)
   Genes: BF3523

2. 5,6,7,8-tetrahydrofolate:NAD+ oxidoreductase, EC 1.5.1.3
   H(+) + NADH(2-) + dihydrofolate(2-) <-> (6S)-5,6,7,8-tetrahydrofolate + NAD(+)  (intracellular)
   Genes: BF3524

3. dihydrofolate:NAD+ oxidoreductase, EC 1.5.1.3
   H(+) + NADH(2-) + folate <-> dihydrofolate(2-) + NAD(+)  (intracellular)
   Genes: BF3524

4. 5,6,7,8-tetrahydrofolate:NADP+ oxidoreductase, EC 1.5.1.3
   H(+) + dihydrofolate(2-) + NADPH <-> NADP(+) + (6S)-5,6,7,8-tetrahydrofolate  (intracellular)
   Genes: BF3524

5. dihydrofolate:NADP+ oxidoreductase, EC 1.5.1.3
   H(+) + NADPH + folate <-> dihydrofolate(2-) + NADP(+)  (intracellular)
   Genes: BF3524

6. 5-methyltetrahydrofolate:NADP+ oxidoreductase, EC 1.5.1.20, 1.7.99.5
   H(+) + (6R)-5,10-methylenetetrahydrofolate + NADPH <-> 5-methyltetrahydrofolate(2-) + NADP(+)  (intracellular)
   Genes: BF3908

7. 5-Methyltetrahydrofolate:L-homocysteine S-methyltransferase, EC 2.1.1.13, 2.1.1.14
   L-methionine zwitterion + (6S)-5,6,7,8-tetrahydrofolate <-> homocysteine zwitterion + 5-methyltetrahydrofolate(2-)  (intracellular)
   Genes: BF3039

8. 5-methyltetrahydrofolate:NAD+ oxidoreductase, EC 1.5.1.20
   H(+) + NADH(2-) + (6R)-5,10-methylenetetrahydrofolate <-> 5-methyltetrahydrofolate(2-) + NAD(+)  (intracellular)
   Genes: BF3908

9. 5-methyltetrahydrofolate:ferredoxin oxidoreductase, EC 1.5.7.1
   2 H(+) + 2 reduced ferredoxin + (6R)-5,10-methylenetetrahydrofolate <-> 2 oxidized ferredoxin + 5-methyltetrahydrofolate(2-)  (intracellular)
   Genes: BF3908

10. 5,6,7,8-tetrahydrofolate:NAD+ oxidoreductase, EC 1.5.1.3
   2 H(+) + 2 NADH(2-) + folate <-> (6S)-5,6,7,8-tetrahydrofolate + 2 NAD(+)  (intracellular)
   Genes: BF3524

11. 5,10-methylenetetrahydrofolate:NAD+ oxidoreductase, EC 1.5.1.15, 1.5.1.5
   (6R)-5,10-methylenetetrahydrofolate + NAD(+) <-> NADH(2-) + (6R)-5,10-methenyltetrahydrofolate  (intracellular)
   Genes: BF3058

12. R04326, EC 2.1.2.2
   H2O + N(1)-(5-phospho-D-ribosyl)glycinamide(1-) + (6R)-5,10-methenyltetrahydrofolate <-> 2 H(+) + N(2)-formyl-N(1)-(5-phospho-D-ribosyl)glycinamide(2-) + (6S)-5,6,7,8-tetrahydrofolate  (intracellular)
   Genes: BF0180 or BF2226

13. 10-Formyltetrahydrofolate:5'-phosphoribosylglycinamide formyltransferase, EC 2.1.2.2
   H(+) + N(2)-formyl-N(1)-(5-phospho-D-ribosyl)glycinamide(2-) + (6S)-5,6,7,8-tetrahydrofolate <-> 10-formyltetrahydrofolate(2-) + N(1)-(5-phospho-D-ribosyl)glycinamide(1-)  (intracellular)
   Genes: BF0180 or BF2226 or BF2256 or BF2688 or BF3917

14. 10-Formyltetrahydrofolate:5'-phosphoribosyl-5-amino-4-imidazolecarboxamide formyltransferase, EC 2.1.2.3
   10-formyltetrahydrofolate(2-) + 5-amino-1-(5-phospho-D-ribosyl)imidazole-4-carboxamide(2-) <-> 5-formamido-1-(5-phospho-D-ribosyl)imidazole-4-carboxamide(2-) + (6S)-5,6,7,8-tetrahydrofolate  (intracellular)
   Genes: BF2688 or BF3917 or BF0180 or BF2226 or BF2256

15. 5,10-Methylenetetrahydrofolate:glycine hydroxymethyltransferase, EC 2.1.2.1
   (6R)-5,10-methylenetetrahydrofolate + H2O + glycine <-> L-serine + (6S)-5,6,7,8-tetrahydrofolate  (intracellular)
   Genes: BF2258 or BF1290

16. S-aminomethyldihydrolipoylprotein:(6S)-tetrahydrofolate aminomethyltransferase (ammonia-forming), EC 2.1.2.10
   NH4(+) + dihydrolipoylprotein + (6R)-5,10-methylenetetrahydrofolate <-> (6S)-5,6,7,8-tetrahydrofolate + S(8)-aminomethyldihydrolipoylprotein  (intracellular)
   Genes: BF1290 or BF2258

17. 5-Formiminotetrahydrofolate:L-glutamate N-formiminotransferase, EC 2.1.2.5, 4.3.1.4
   L-glutamate + 5-formimidoyltetrahydrofolate(2-) <-> N-formimidoyl-L-glutamate(1-) + (6S)-5,6,7,8-tetrahydrofolate  (intracellular)
   Genes: BF3969

18. 5-Formyltetrahydrofolate:L-glutamate N-formiminotransferase, EC 2.1.2.5
   H(+) + N-formyl-L-glutamate(2-) + (6S)-5,6,7,8-tetrahydrofolate <-> L-glutamate + 5-Formyltetrahydrofolate  (intracellular)
   Genes: BF3969

19. 5-Formyltetrahydrofolate cyclo-ligase (ADP-forming), EC 6.3.3.2
   H(+) + ATP + 5-Formyltetrahydrofolate <-> H(+) + (6R)-5,10-methenyltetrahydrofolate + ADP + phosphate  (intracellular)
   Genes: BF0880

20. 5,10-Methenyltetrahydrofolate 5-hydrolase (decyclizing), EC 3.5.4.9, 6.3.4.3
   H2O + (6R)-5,10-methenyltetrahydrofolate <-> H(+) + 10-formyltetrahydrofolate(2-)  (intracellular)
   Genes: BF3058

21. 10-Formyltetrahydrofolate:L-methionyl-tRNA N-formyltransferase, EC 2.1.2.9
   (6S)-5,6,7,8-tetrahydrofolate + N-formylmethionyl-tRNA(fMet) <-> 10-formyltetrahydrofolate(2-) + Met-tRNA(Met)  (intracellular)
   Genes: BF3673

22. Formate:tetrahydrofolate ligase (ADP-forming), EC 3.5.4.9, 6.3.4.3
   ATP + formate + (6S)-5,6,7,8-tetrahydrofolate <-> 10-formyltetrahydrofolate(2-) + ADP + phosphate  (intracellular)
   Genes: BF2256 or BF0180 or BF2226 or BF2688 or BF3917

23. 5,10-methylenetetrahydrofolate:NADP+ oxidoreductase, EC 1.5.1.5
   (6R)-5,10-methylenetetrahydrofolate + NADP(+) <-> (6R)-5,10-methenyltetrahydrofolate + NADPH  (intracellular)
   Genes: BF3058

24. S-Aminomethyldihydrolipoylprotein:(6S)-tetrahydrofolate aminomethyltransferase (ammonia-forming), EC 2.1.2.10
   H2O + (6R)-5,10-methenyltetrahydrofolate <-> H(+) + 5-Formyltetrahydrofolate  (intracellular)
   Genes: BF1290

25. 5,6,7,8-tetrahydrofolate:NADP+ oxidoreductase, EC 1.5.1.3
   2 H(+) + 2 NADPH + folate <-> 2 NADP(+) + (6S)-5,6,7,8-tetrahydrofolate  (intracellular)
   Genes: BF3524

26. 5-Formiminotetrahydrofolate:glycine N-formiminotransferase, EC 2.1.2.4
   glycine + 5-formimidoyltetrahydrofolate(2-) <-> N-formimidoylglycine zwitterion + (6S)-5,6,7,8-tetrahydrofolate  (intracellular)
   Genes: BF3969

27. 5,10-Methylenetetrahydrofolate:D-alanine 2-hydroxymethyltransferase, EC 2.1.2.7
   D-alanine zwitterion + (6R)-5,10-methylenetetrahydrofolate + H2O <-> 2-methylserine zwitterion + (6S)-5,6,7,8-tetrahydrofolate  (intracellular)
   Genes: BF1290 or BF2258

Genes: BF0180, BF2226, BF2256, BF2688, BF3917, BF3523, BF2258, BF1290, BF3039, BF3969, BF3524, BF3908, BF3058, BF0880, BF3673

Subsystem: One carbon pool by folate